Folate Metabolism in an organism or community that the file does not name
Subsystem of iSB619 (mtefagh/sparseQFCA.jl), a genome-scale metabolic model of an organism or community that the file does not name. It holds 3 reactions and 23 genes.
The model file names no subsystems; reactions are grouped by the subsystem or pathway that their identifiers have in BiGG, VMH, KEGG or MetaCyc, so a group may be only a fragment of its pathway.

1. Methenyltetrahydrofolate cyclohydrolase, EC 1.5.1.15, 3.5.4.9
   H2O + 5,10-Methylenetetrahydrofolate + NADP+ <-> 10-Formyltetrahydrofolate + H+ + NADPH  (cytosol)
   Genes: SA_RS08760 and SA_RS05190

2. Formate-tetrahydrofolate ligase, EC 6.3.4.3
   6.25363e-12 N-Acetyl-D-glucosamine 1-phosphate [cytosol] + 3.35847 ATP C10H12N5O13P3 [cytosol] + Formate [cytosol] + 0.238318 GTP C10H12N5O14P3 [cytosol] + 1.96844 H2O [cytosol] + 4.88702 H+ [cytosol] + 7.1708e-11 5-Phospho-alpha-D-ribose 1-diphosphate [cytosol] + 5,6,7,8-Tetrahydrofolate [cytosol] + 1.47032 UMP C9H11N2O9P [cytosol] + 23.174 Uracil [extracellular space] + 1.3186 Urea CH4N2O [cytosol] + 0.238318 Uridine [cytosol] + 6.25363e-12 UTP C9H11N2O15P3 [cytosol] + 25.812 L-Valine [cytosol] + 0.149861 Xanthine [extracellular space] <-> 10-Formyltetrahydrofolate [cytosol] + 3.35847 ADP C10H12N5O10P2 [cytosol] + 1.3186 CO2 [cytosol] + 0.238318 GDP C10H12N5O11P2 [cytosol] + 3.13796 H+ [extracellular space] + 2.63721 Ammonium [cytosol] + 1.64983 Phosphate [cytosol] + 7.79616e-11 Diphosphate [cytosol] + 6.25363e-12 UDP-N-acetyl-D-glucosamine [cytosol] + 1.70864 UDP C9H11N2O12P2 [cytosol] + 23.174 Uracil [cytosol] + 25.812 L-Valine [extracellular space] + 0.149861 Xanthine [cytosol] + 7.1708e-11 Xanthosine 5'-phosphate [cytosol]
   Genes: SA_RS05190 and SA_RS11370 and SA_RS07420 and SA_RS05925 and SA2088 and SA_RS11965 and SA_RS11970 and SA_RS11975 and SA_RS11980 and SA_RS11985 and SA_RS11990 and SA_RS08115 and SA_RS07035 and SA_RS02140 and SA_RS02140 and SA_RS02135

3. Alkaline phosphatase  Dihydroneopterin, EC 3.1.3.1
   1.4938e-14 C'-(3-Indolyl)-glycerol 3-phosphate [cytosol] + 0.687098 N-Acetyl-D-glucosamine 1-phosphate [cytosol] + 2-Amino-4-hydroxy-6-(erythro-1,2,3-trihydroxypropyl)dihydropteridine triphosphate [cytosol] + 2238.9 ATP C10H12N5O13P3 [cytosol] + 0.0152485 DUDP C9H11N2O11P2 [cytosol] + 3.21747 D-Fructose 6-phosphate [cytosol] + 3.21747 Glyceraldehyde 3-phosphate [cytosol] + 2.98012e-13 GTP C10H12N5O14P3 [cytosol] + 3.14247 H2O [cytosol] + 161.035 H+ [extracellular space] + 2122.29 5-Phospho-alpha-D-ribose 1-diphosphate [cytosol] + 1.4938e-14 L-Serine [cytosol] + 1.06581e-14 Succinyl-CoA [cytosol] + 1.249e-16 L-Threonine [extracellular space] + 160.826 Uracil [extracellular space] + 0.14247 Urea CH4N2O [cytosol] + 2238.92 Uridine [cytosol] + 0.687098 UTP C9H11N2O15P3 [cytosol] + 2.53131e-13 L-Valine [cytosol] + 2129.69 Xanthine [cytosol] -> 2238.9 ADP C10H12N5O10P2 [cytosol] + 0.14247 CO2 [cytosol] + 1.06581e-14 CoA [cytosol] + Dihydroneopterin [cytosol] + 0.0152485 DUMP C9H11N2O8P [cytosol] + 3.21747 D-Erythrose 4-phosphate [cytosol] + 2.98012e-13 GDP C10H12N5O11P2 [cytosol] + 2400.98 H+ [cytosol] + 0.284941 Ammonium [cytosol] + 3 Phosphate [cytosol] + 2122.98 Diphosphate [cytosol] + 1.06581e-14 Succinate [cytosol] + 1.249e-16 L-Threonine [cytosol] + 1.4938e-14 L-Tryptophan [cytosol] + 0.687098 UDP-N-acetyl-D-glucosamine [cytosol] + 3.55271e-15 UDP C9H11N2O12P2 [cytosol] + 2238.92 UMP C9H11N2O9P [cytosol] + 160.826 Uracil [cytosol] + 2.53131e-13 L-Valine [extracellular space] + 7.39389 Xanthine [extracellular space] + 2122.29 Xanthosine 5'-phosphate [cytosol] + 3.21747 D-Xylulose 5-phosphate [cytosol]
   Genes: SA_RS13880 and SA_RS06165 and SA_RS06170 and SA_RS06690 and SA_RS06845 and SA_RS06850 and SA_RS11370 and SA_RS07420 and SA_RS05925 and SA2088 and SA_RS11965 and SA_RS11970 and SA_RS11975 and SA_RS11980 and SA_RS11985 and SA_RS11990 and SA_RS06240 and SA_RS08115 and SA_RS08115 and SA_RS07035 and SA_RS02140 and SA_RS02140 and SA_RS02135

Genes: SA_RS13880, SA_RS06165, SA_RS06170, SA_RS06690, SA_RS06845, SA_RS06850, SA_RS11370, SA_RS07420, SA_RS05925, SA2088, SA_RS11965, SA_RS11970, SA_RS11975, SA_RS11980, SA_RS11985, SA_RS11990, SA_RS06240, SA_RS08115, SA_RS07035, SA_RS02140, SA_RS02135, SA_RS08760, SA_RS05190